MetaCyc:adenosine ribonucleotides de novo biosynthesis in an organism or community that the file does not name
Subsystem of Model Exported from COBRA Toolbox (emilpaulitz/PCM), a genome-scale metabolic model of an organism or community that the file does not name. It holds 5 reactions and 4 genes.

reaction | equation | compartment | EC | gene rule | PMID
IMPAL_h: IMP_L-Aspartate ligase | Aspartate + Inosine 5-Monophosphate + Guanosine triphosphate => Orthophosphate + 2 H+, proton + adenylo-succinate + Guanosine diphosphate | chloroplast | 6.3.4.4 | ATws_4_3G52740 | -
R01083_EXP_1: N6-(1,2-dicarboxyethyl)AMP AMP-lyase (fumarate-forming) | adenylo-succinate => Adenosine 5-monophosphate + Fumarate | chloroplast | 4.3.2.2 | ATws_4_1G41570 | -
R00127: ATP:AMP phosphotransferase | Adenosine 5-monophosphate + Adenosine 5-triphosphate => 2 Adenosine 5-diphosphate | chloroplast | 2.7.4.3 | ATws_4_5G35350 | -
R00127_REV: ATP:AMP phosphotransferase (reversible) | 2 Adenosine 5-diphosphate => Adenosine 5-monophosphate + Adenosine 5-triphosphate | chloroplast | 2.7.4.3 | ATws_4_5G35350 | -
R01083_EXP_2: N6-(1,2-dicarboxyethyl)AMP AMP-lyase (fumarate-forming) | adenylo-succinate => Adenosine 5-monophosphate + Fumarate | chloroplast | 4.3.2.2 | ATws_4_4G26000 | -

Genes: ATws_4_3G52740, ATws_4_5G35350, ATws_4_1G41570, ATws_4_4G26000